agita_genomic (mishakula-group/Dechloromonas_agitata_GSM): sucrose degradation II (sucrose synthase)
Organism: an organism or community that the file does not name
14 reactions and 5 genes.

- UTP-c0 + Glucose-1-phosphate-c0 <-> PPi-c0 + UDP-glucose-c0 in the cytosol. UTP:alpha-D-glucose-1-phosphate uridylyltransferase (EC 2.7.7.64, 2.7.7.9), encoded by NZ_KI912532_1_2857514_2856669.
- UTP-c0 + beta-L-Arabinose 1-phosphate-c0 <-> PPi-c0 + UDP-L-arabinose-c0 in the cytosol. UTP:beta-L-arabinose-1-phosphate uridylyltransferase (EC 2.7.7.64, 2.7.7.9), encoded by NZ_KI912532_1_2857514_2856669.
- ATP-c0 + D-Fructose-c0 -> H+-c0 + ADP-c0 + D-fructose-6-phosphate in the cytosol. ATP:D-fructose 6-phosphotransferase (EC 2.7.1.4), encoded by NZ_KI912532_1_1518176_1517277 or NZ_KI912532_1_839601_840488.
- D-glucose-6-phosphate-c0 <-> D-fructose-6-phosphate in the cytosol. D-glucose-6-phosphate aldose-ketose-isomerase (EC 5.3.1.9), encoded by NZ_KI912532_1_1506005_1504437.
- beta-D-Glucose 6-phosphate-c0 <-> D-fructose-6-phosphate in the cytosol. beta-D-Glucose 6-phosphate ketol-isomerase (EC 5.3.1.9), encoded by NZ_KI912532_1_1506005_1504437.
- Glucose-1-phosphate-c0 <-> D-glucose-6-phosphate-c0 in the cytosol. alpha-D-Glucose 1-phosphate 1,6-phosphomutase (EC 5.4.2.2, 2.7.5.1), encoded by NZ_KI912532_1_3613398_3614762.
- D-glucose-6-phosphate-c0 <-> beta-D-Glucose 6-phosphate-c0 in the cytosol. alpha-D-Glucose 6-phosphate ketol-isomerase (EC 5.3.1.9), encoded by NZ_KI912532_1_1506005_1504437.
- Glucose-1-phosphate-c0 <-> beta-D-Glucose 6-phosphate-c0 in the cytosol. alpha-D-glucose 1,6-phosphomutase (EC 5.4.2.2, 2.7.5.1), encoded by NZ_KI912532_1_3613398_3614762.
- Ribose 1-phosphate-c0 <-> ribose-5-phosphate in the cytosol. D-Ribose 1,5-phosphomutase (EC 5.4.2.2, 2.7.5.1), encoded by NZ_KI912532_1_3613398_3614762.
- alpha-D-Hexose 1-phosphate <-> alpha-D-Hexose 6-phosphate in the cytosol. alpha-D-Hexose 1-phosphate 1,6-phosphomutase (EC 5.4.2.2, 2.7.5.1), encoded by NZ_KI912532_1_3613398_3614762.
- ATP-c0 + D-Fructose-c0 -> H+-c0 + ADP-c0 + beta-D-Fructose 6-phosphate-c0 in the cytosol. ATP:D-fructose 6-phosphotransferase (EC 2.7.1.4), encoded by NZ_KI912532_1_1518176_1517277 or NZ_KI912532_1_839601_840488.
- alpha-D-Glucose 6-phosphate-c0 <-> beta-D-Fructose 6-phosphate-c0 in the cytosol. alpha-D-Glucose 6-phosphate ketol-isomerase (EC 5.3.1.9), encoded by NZ_KI912532_1_1506005_1504437.
- Ribose 1-phosphate-c0 <-> alpha-D-Ribose 5-phosphate-c0 in the cytosol. D-Ribose 1,5-phosphomutase (EC 5.4.2.2, 2.7.5.1), encoded by NZ_KI912532_1_3613398_3614762.
- ATP-c0 + beta-D-Fructose-c0 -> H+-c0 + ADP-c0 + beta-D-Fructose 6-phosphate-c0 in the cytosol. ATP:D-fructose 6-phosphotransferase (EC 2.7.1.4), encoded by NZ_KI912532_1_1518176_1517277 or NZ_KI912532_1_839601_840488.

Genes: NZ_KI912532_1_2857514_2856669, NZ_KI912532_1_1518176_1517277, NZ_KI912532_1_839601_840488, NZ_KI912532_1_1506005_1504437, NZ_KI912532_1_3613398_3614762